# Biosynthesis of secondary metabolites - Anopheles gambiae (malaria mosquito) (part 2 of 2)
KEGG pathway aga01110
Organism: Anopheles gambiae (malaria mosquito) (Eukaryotes > Animals > Insects > Diptera)
The steps and any description are KEGG's general ones. This genome's genes are matched to them by orthology.

Further reactions:
- 1,2-Diacyl-sn-glycerol <=> Phosphatidate. ATP + 1,2-Diacyl-sn-glycerol <=> ADP + Phosphatidate (R02240, EC 2.7.1.107). Catalysed by diacylglycerol kinase (ATP): 1269334, Dgkepsilon (1270295), Dgk (1270300), rdgA (1271726), 1274049.
- Links Triacylglycerol and 1,2-Diacyl-sn-glycerol. Triacylglycerol + CoA <=> 1,2-Diacyl-sn-glycerol + Acyl-CoA (R02251, EC 2.3.1.20). Catalysed by diacylglycerol O-acyltransferase 1: mdy (1278117).
- Phosphatidylcholine <=> (9Z,12Z,15Z)-Octadecatrienoic acid. Phosphatidylcholine + H2O <=> 1-Acyl-sn-glycero-3-phosphocholine + (9Z,12Z,15Z)-Octadecatrienoic acid (R07859, EC 3.1.1.4). Catalysed by secretory phospholipase A2: GXIVsPLA2 (1270816), 1271077, 1271582, 1278497; calcium-independent phospholipase A2: iPLA2-VIA (1278413).
- Phosphatidylethanolamine <=> 1,2-Diacyl-sn-glycerol. Phosphatidylethanolamine + H2O <=> 1,2-Diacyl-sn-glycerol + Ethanolamine phosphate (R02052, EC 3.1.4.62). Catalysed by sphingomyelin synthase / ceramide phosphoethanolamine synthase / phosphatidylethanolamine phospholipase C: 1279896; ceramide phosphoethanolamine synthase / phosphatidylethanolamine phospholipase C: 3290068.
- Phosphatidylethanolamine <=> 1,2-Diacyl-sn-glycerol. CDP-ethanolamine + 1,2-Diacyl-sn-glycerol <=> CMP + Phosphatidylethanolamine (R02057, EC 2.7.8.1). Catalysed by ethanolaminephosphotransferase: 1275480, 1279849; choline/ethanolamine phosphotransferase: bbc (1280874).
- ADP <=> ATP. ATP + NDP <=> ADP + Nucleoside triphosphate (R00331, EC 2.7.4.6). Catalysed by nucleoside-diphosphate kinase: awd (1269986), nmdyn-D7 (1273901), nmdyn-D6 (4576191).
- L-Ornithine <=> L-Glutamate 5-semialdehyde. L-Ornithine + 2-Oxoglutarate <=> L-Glutamate 5-semialdehyde + L-Glutamate (R00667, EC 2.6.1.13). Catalysed by ornithine--oxo-acid transaminase: Oat (1278432).
- L-Glutamate 5-semialdehyde <=> L-Glutamyl 5-phosphate. L-Glutamate 5-semialdehyde + Orthophosphate + NADP+ <=> L-Glutamyl 5-phosphate + NADPH + H+ (R03313, EC 1.2.1.41). Catalysed by delta-1-pyrroline-5-carboxylate synthetase: P5CS.
- L-Ornithine <=> Putrescine. L-Ornithine <=> Putrescine + CO2 (R00670, EC 4.1.1.17). Catalysed by ornithine decarboxylase: 1280386, 1280840, 1280842, 1280843, 133393385, 4577605.
- S-Adenosylmethioninamine + Putrescine <=> Spermidine. S-Adenosylmethioninamine + Putrescine <=> 5'-Methylthioadenosine + Spermidine (R01920, EC 2.5.1.16). Catalysed by spermidine synthase: SpdS (1270799).
- sn-Glycerol 3-phosphate <=> Glycerone phosphate. sn-Glycerol 3-phosphate + NAD+ <=> Glycerone phosphate + NADH + H+ (R00842, EC 1.1.1.8). Catalysed by glycerol-3-phosphate dehydrogenase (NAD+): 1269636.
- sn-Glycerol 3-phosphate <=> Glycerone phosphate. sn-Glycerol 3-phosphate + FAD <=> Glycerone phosphate + FADH2 (R00848, EC 1.1.5.3). Catalysed by glycerol-3-phosphate dehydrogenase: Gpo1 (1274580).
- sn-Glycerol 3-phosphate <=> 1-Acyl-sn-glycerol 3-phosphate. sn-Glycerol 3-phosphate + Acyl-CoA <=> 1-Acyl-sn-glycerol 3-phosphate + CoA (R00851, EC 2.3.1.15). Catalysed by glycerol-3-phosphate O-acyltransferase 1/2: mino (1274362); glycerol-3-phosphate O-acyltransferase 3/4: Gpat4 (1281256).
- D-Ribulose 5-phosphate <=> D-Xylulose 5-phosphate (R01529, EC 5.1.3.1). Catalysed by ribulose-phosphate 3-epimerase: Rpe (1274761).
- 4-Hydroxy-3-polyprenylbenzoate <=> 3,4-Dihydroxy-5-polyprenylbenzoate. 4-Hydroxy-3-polyprenylbenzoate + 2 Reduced [2Fe-2S] ferredoxin + Oxygen + 2 H+ <=> 3,4-Dihydroxy-5-polyprenylbenzoate + 2 Oxidized [2Fe-2S] ferredoxin + H2O (R08770, EC 1.14.15.45). Catalysed by 4-hydroxy-3-polyprenylbenzoate 5-hydroxylase / 2-methoxy-6-polyprenylphenol 4-hydroxylase: Coq6 (1272163).
- 3,4-Dihydroxy-5-polyprenylbenzoate <=> 3-Methoxy-4-hydroxy-5-polyprenylbenzoate. 3,4-Dihydroxy-5-polyprenylbenzoate + S-Adenosyl-L-methionine <=> 3-Methoxy-4-hydroxy-5-polyprenylbenzoate + S-Adenosyl-L-homocysteine (R08771, EC 2.1.1.114). Catalysed by polyprenyldihydroxybenzoate methyltransferase / 3-demethylubiquinol 3-O-methyltransferase: 1275264, Coq3 (1275266).
- 3-Methoxy-4-hydroxy-5-polyprenylbenzoate <=> 2-Polyprenyl-6-methoxyphenol. 3-Methoxy-4-hydroxy-5-polyprenylbenzoate <=> 2-Polyprenyl-6-methoxyphenol + CO2 (R08772, EC 4.1.1.130). Catalysed by 4-hydroxy-3-methoxy-5-polyprenylbenzoate decarboxylase: Coq4 (1274906).
- 2-Polyprenyl-6-methoxyphenol <=> 2-Polyprenyl-6-methoxy-1,4-benzoquinone. 2-Polyprenyl-6-methoxyphenol + Oxygen <=> 2-Polyprenyl-6-methoxy-1,4-benzoquinone + H2O (R08773, EC 1.14.13.-). Catalysed by 4-hydroxy-3-polyprenylbenzoate 5-hydroxylase / 2-methoxy-6-polyprenylphenol 4-hydroxylase: Coq6.
- 2-Polyprenyl-6-methoxy-1,4-benzoquinone <=> 2-Polyprenyl-3-methyl-6-methoxy-1,4-benzoquinone. 2-Polyprenyl-6-methoxy-1,4-benzoquinone + S-Adenosyl-L-methionine <=> 2-Polyprenyl-3-methyl-6-methoxy-1,4-benzoquinone + S-Adenosyl-L-homocysteine (R08774). Catalysed by 2-methoxy-6-polyprenyl-1,4-benzoquinol methylase: Coq5.
- 2-Polyprenyl-3-methyl-6-methoxy-1,4-benzoquinone <=> 2-Polyprenyl-3-methyl-5-hydroxy-6-methoxy-1,4-benzoquinone. 2-Polyprenyl-3-methyl-6-methoxy-1,4-benzoquinone + Reduced acceptor + Oxygen <=> 2-Polyprenyl-3-methyl-5-hydroxy-6-methoxy-1,4-benzoquinone + Acceptor + H2O (R08775, EC 1.14.13.-). Catalysed by 3-demethoxyubiquinol 3-hydroxylase: Coq7, 1277156.
- 2-Polyprenyl-3-methyl-5-hydroxy-6-methoxy-1,4-benzoquinone <=> Ubiquinone. 2-Polyprenyl-3-methyl-5-hydroxy-6-methoxy-1,4-benzoquinone + S-Adenosyl-L-methionine <=> Ubiquinone + S-Adenosyl-L-homocysteine (R08781, EC 2.1.1.64). Catalysed by polyprenyldihydroxybenzoate methyltransferase / 3-demethylubiquinol 3-O-methyltransferase: 1275264, Coq3.
- D-Fructose 6-phosphate <=> D-Fructose 1,6-bisphosphate. ATP + D-Fructose 6-phosphate <=> ADP + D-Fructose 1,6-bisphosphate (R00756, EC 2.7.1.11). Catalysed by 6-phosphofructokinase 1: Pfk (1269584).
- D-Fructose 1,6-bisphosphate <=> Glycerone phosphate + D-Glyceraldehyde 3-phosphate (R01068, EC 4.1.2.13). Catalysed by fructose-bisphosphate aldolase, class I: Ald1 (1273402).
- D-Glyceraldehyde 3-phosphate <=> Glycerone phosphate (R01015, EC 5.3.1.1). Catalysed by triosephosphate isomerase (TIM): Tpi (1281542).
- D-Glyceraldehyde 3-phosphate <=> 3-Phospho-D-glyceroyl phosphate. D-Glyceraldehyde 3-phosphate + Orthophosphate + NAD+ <=> 3-Phospho-D-glyceroyl phosphate + NADH + H+ (R01061, EC 1.2.1.12). Catalysed by glyceraldehyde 3-phosphate dehydrogenase (phosphorylating): 1278999.
- D-Glyceraldehyde 3-phosphate + D-Fructose 6-phosphate <=> D-Erythrose 4-phosphate + D-Xylulose 5-phosphate. D-Fructose 6-phosphate + D-Glyceraldehyde 3-phosphate <=> D-Erythrose 4-phosphate + D-Xylulose 5-phosphate (R01067, EC 2.2.1.1). Catalysed by transketolase: 1270768.
- D-Glyceraldehyde 3-phosphate + Sedoheptulose 7-phosphate <=> D-Xylulose 5-phosphate + D-Ribose 5-phosphate. Sedoheptulose 7-phosphate + D-Glyceraldehyde 3-phosphate <=> D-Ribose 5-phosphate + D-Xylulose 5-phosphate (R01641, EC 2.2.1.1). Catalysed by transketolase: 1270768.
- D-Ribose 5-phosphate <=> 5-Phospho-alpha-D-ribose 1-diphosphate. ATP + D-Ribose 5-phosphate <=> AMP + 5-Phospho-alpha-D-ribose 1-diphosphate (R01049, EC 2.7.6.1). Catalysed by ribose-phosphate pyrophosphokinase: Prps (1275069).
- D-Ribose 5-phosphate <=> D-Ribulose 5-phosphate (R01056, EC 5.3.1.6). Catalysed by ribose 5-phosphate isomerase A: Rpi (3291340).
- D-Glyceraldehyde 3-phosphate + Sedoheptulose 7-phosphate <=> D-Erythrose 4-phosphate + D-Fructose 6-phosphate. Sedoheptulose 7-phosphate + D-Glyceraldehyde 3-phosphate <=> D-Erythrose 4-phosphate + D-Fructose 6-phosphate (R08575, EC 2.2.1.2). Catalysed by transaldolase: Taldo (1280848).
- D-Fructose 6-phosphate <=> D-Fructose 1,6-bisphosphate. D-Fructose 1,6-bisphosphate + H2O <=> D-Fructose 6-phosphate + Orthophosphate (R00762, EC 3.1.3.11). Catalysed by fructose-1,6-bisphosphatase I: fbp (1280130).
- 2-Oxoadipate <=> Glutaryl-CoA. 2-Oxoadipate + CoA + NAD+ <=> Glutaryl-CoA + CO2 + NADH + H+ (R01933, EC 1.2.1.-). Catalysed by dihydrolipoyl dehydrogenase: 1281003; 2-oxoglutarate dehydrogenase E2 component (dihydrolipoamide succinyltransferase): 1270895; 2-oxoadipate dehydrogenase E1 component: 1271673.
- Glutaryl-CoA <=> Crotonoyl-CoA. Glutaryl-CoA + Electron-transferring flavoprotein <=> Crotonoyl-CoA + Reduced electron-transferring flavoprotein + CO2 (R02488, EC 1.3.8.6). Catalysed by glutaryl-CoA dehydrogenase: 1277470.
- L-2-Aminoadipate 6-semialdehyde <=> N6-(L-1,3-Dicarboxypropyl)-L-lysine. N6-(L-1,3-Dicarboxypropyl)-L-lysine + NAD+ + H2O <=> L-Glutamate + L-2-Aminoadipate 6-semialdehyde + NADH + H+ (R02313, EC 1.5.1.9). Catalysed by alpha-aminoadipic semialdehyde synthase: LKRSDH (1275481).
- N6-(L-1,3-Dicarboxypropyl)-L-lysine <=> L-Lysine. N6-(L-1,3-Dicarboxypropyl)-L-lysine + NADP+ + H2O <=> L-Lysine + 2-Oxoglutarate + NADPH + H+ (R00716, EC 1.5.1.8). Catalysed by alpha-aminoadipic semialdehyde synthase: LKRSDH.
- L-2-Aminoadipate <=> L-2-Aminoadipate 6-semialdehyde. L-2-Aminoadipate 6-semialdehyde + NAD+ + H2O <=> L-2-Aminoadipate + NADH + H+ (R03102, EC 1.2.1.31). Catalysed by aldehyde dehydrogenase family 7 member A1: Aldh7A1.
- L-2-Aminoadipate <=> L-2-Aminoadipate 6-semialdehyde. L-2-Aminoadipate 6-semialdehyde + NADP+ + H2O <=> L-2-Aminoadipate + NADPH + H+ (R03103, EC 1.2.1.31). Catalysed by aldehyde dehydrogenase family 7 member A1: Aldh7A1.
- Cephalosporin C <=> (7R)-7-(5-Carboxy-5-oxopentanoyl)aminocephalosporinate. Cephalosporin C + H2O + Oxygen <=> (7R)-7-(5-Carboxy-5-oxopentanoyl)aminocephalosporinate + Ammonia + Hydrogen peroxide (R07400, EC 1.4.3.3). Catalysed by D-amino-acid oxidase: Daao2 (1282047), 1282066.
- S-Adenosyl-L-methionine <=> S-Adenosylmethioninamine. S-Adenosyl-L-methionine + H+ <=> S-Adenosylmethioninamine + CO2 (R00178, EC 4.1.1.50). Catalysed by S-adenosylmethionine decarboxylase: SamDC (1278992).
- L-Arginine <=> Urea + L-Ornithine. L-Arginine + H2O <=> L-Ornithine + Urea (R00551, EC 3.5.3.1). Catalysed by arginase: arg (1275644).
- L-Arginine <=> L-Citrulline. 2 L-Arginine + 4 Oxygen + 3 NADPH + 3 H+ <=> 2 Nitric oxide + 2 L-Citrulline + 3 NADP+ + 4 H2O (R00557, EC 1.14.13.39). Catalysed by nitric-oxide synthase, brain: Nos (1277726).
- Isocitrate <=> 2-Oxoglutarate. Isocitrate + NAD+ <=> 2-Oxoglutarate + CO2 + NADH + H+ (R00709, EC 1.1.1.41). Catalysed by isocitrate dehydrogenase (NAD+): Idh3g (1269365), Idh3a (1273240), Idh3b (1278179).
- Isocitrate <=> Oxalosuccinate. Isocitrate + NADP+ <=> Oxalosuccinate + NADPH + H+ (R01899, EC 1.1.1.42). Catalysed by isocitrate dehydrogenase: 1273838, Idh (1277248).
- Oxalosuccinate <=> 2-Oxoglutarate. Oxalosuccinate <=> 2-Oxoglutarate + CO2 (R00268, EC 1.1.1.42). Catalysed by isocitrate dehydrogenase: 1273838, Idh.
- (S)-Malate <=> Fumarate. (S)-Malate <=> Fumarate + H2O (R01082, EC 4.2.1.2). Catalysed by fumarate hydratase, class II: 1281238.
- D-Glucose 1-phosphate <=> alpha-D-Glucose 6-phosphate (R00959, EC 5.4.2.2). Catalysed by phosphoglucomutase: Pgm1 (1276527).
- alpha-D-Glucose 6-phosphate <=> beta-D-Glucose 6-phosphate (R02739, EC 5.1.3.15, 5.3.1.9). Catalysed by glucose-6-phosphate 1-epimerase: 1279997; glucose-6-phosphate isomerase: Pgi (1280518).
- beta-D-Glucose 6-phosphate <=> D-Glucono-1,5-lactone 6-phosphate. beta-D-Glucose 6-phosphate + NADP+ <=> D-Glucono-1,5-lactone 6-phosphate + NADPH + H+ (R02736, EC 1.1.1.363, 1.1.1.49). Catalysed by glucose-6-phosphate 1-dehydrogenase: Zw (1268534).
- D-Glucono-1,5-lactone 6-phosphate <=> 6-Phospho-D-gluconate. D-Glucono-1,5-lactone 6-phosphate + H2O <=> 6-Phospho-D-gluconate (R02035, EC 3.1.1.31). Catalysed by 6-phosphogluconolactonase: 1271093.
- 6-Phospho-D-gluconate <=> D-Ribulose 5-phosphate. 6-Phospho-D-gluconate + NADP+ <=> D-Ribulose 5-phosphate + CO2 + NADPH + H+ (R01528, EC 1.1.1.44). Catalysed by 6-phosphogluconate dehydrogenase: Pgd (1274031).
- 6-Phospho-D-gluconate <=> D-Ribulose 5-phosphate. 6-Phospho-D-gluconate + NAD+ <=> D-Ribulose 5-phosphate + CO2 + NADH + H+ (R10221, EC 1.1.1.343). Catalysed by 6-phosphogluconate dehydrogenase: Pgd.
- beta-D-Glucose 6-phosphate <=> D-Glucono-1,5-lactone 6-phosphate. beta-D-Glucose 6-phosphate + NAD+ <=> D-Glucono-1,5-lactone 6-phosphate + NADH + H+ (R10907, EC 1.1.1.363). Catalysed by glucose-6-phosphate 1-dehydrogenase: Zw.
- alpha-D-Glucose 6-phosphate <=> beta-D-Fructose 6-phosphate (R02740, EC 5.3.1.9). Catalysed by glucose-6-phosphate isomerase: Pgi.
- alpha-D-Glucose 6-phosphate <=> D-Fructose 6-phosphate (R13199, EC 5.3.1.9). Catalysed by glucose-6-phosphate isomerase: Pgi.
- D-Glucose 1-phosphate <=> D-Glucose 6-phosphate (R08639, EC 5.4.2.2). Catalysed by phosphoglucomutase: Pgm1.
- D-Glucose 6-phosphate <=> D-Glucose. ATP + D-Glucose <=> ADP + D-Glucose 6-phosphate (R00299, EC 2.7.1.1). Catalysed by hexokinase: Hex-A (1270715).
- D-Glucose <=> D-Glucono-1,5-lactone. D-Glucose + Quinone <=> D-Glucono-1,5-lactone + Hydroquinone (R00305, EC 1.1.5.9). Catalysed by glucose 1-dehydrogenase (FAD, quinone): 1271519, Gld (1273408).
- D-Glucono-1,5-lactone <=> D-Gluconic acid. D-Glucono-1,5-lactone + H2O <=> D-Gluconic acid (R01519, EC 3.1.1.17). Catalysed by gluconolactonase: 1278168, 1278169, 1281671.
- D-Glucose 6-phosphate <=> D-Glucose. D-Glucose 6-phosphate + H2O <=> D-Glucose + Orthophosphate (R00303, EC 3.1.3.9). Catalysed by glucose-6-phosphatase: G6P (133394086).
- D-Glucose 6-phosphate <=> D-Fructose 6-phosphate (R00771, EC 5.3.1.9). Catalysed by glucose-6-phosphate isomerase: Pgi.
- D-Glucose 6-phosphate <=> 1D-myo-Inositol 3-phosphate (R07324, EC 5.5.1.4). Catalysed by myo-inositol-1-phosphate synthase: Inos (1280818).
- 1D-myo-Inositol 3-phosphate <=> myo-Inositol. 1D-myo-Inositol 3-phosphate + H2O <=> myo-Inositol + Orthophosphate (R01187, EC 3.1.3.25). Catalysed by myo-inositol-1(or 4)-monophosphatase: 1272576, 1277154.
- Starch <=> D-Glucose 1-phosphate. Starch + Orthophosphate <=> Amylose + D-Glucose 1-phosphate (R02111, EC 2.4.1.1). Catalysed by glycogen phosphorylase: 1278016; glycogen debranching enzyme: 1281968.
- Starch <=> Maltose + Dextrin. Starch <=> Dextrin + Maltose (R02112, EC 3.2.1.1). Catalysed by alpha-amylase: 1273652, 1273653, 133393424, 3291533.
- Maltodextrin <=> Maltose. Maltodextrin + H2O <=> Maltose (R11262, EC 3.2.1.1). Catalysed by alpha-amylase: 1273652, 1273653, 133393424, 3291533.
- alpha,alpha-Trehalose <=> D-Glucose. alpha,alpha-Trehalose + H2O <=> 2 D-Glucose (R00010, EC 3.2.1.28). Catalysed by alpha,alpha-trehalase: 1280614.
- Succinate <=> Succinyl-CoA. GTP + Succinate + CoA <=> GDP + Orthophosphate + Succinyl-CoA (R00432, EC 6.2.1.4). Catalysed by succinyl-CoA synthetase alpha subunit: 1281865; succinyl-CoA synthetase beta subunit: ScsbetaG (1274499), ScsbetaA (1278481).
- Succinate <=> Succinyl-CoA. ITP + Succinate + CoA <=> IDP + Orthophosphate + Succinyl-CoA (R00727, EC 6.2.1.4). Catalysed by succinyl-CoA synthetase alpha subunit: 1281865; succinyl-CoA synthetase beta subunit: ScsbetaG, ScsbetaA.
- Succinate <=> Fumarate. Quinone + Succinate <=> Hydroquinone + Fumarate (R02164, EC 1.3.5.1). Catalysed by succinate dehydrogenase (ubiquinone) flavoprotein subunit: SdhA (1272618); succinate dehydrogenase (ubiquinone) iron-sulfur subunit: SdhB (1269860); succinate dehydrogenase (ubiquinone) cytochrome b560 subunit: 1272475; succinate dehydrogenase (ubiquinone) membrane anchor subunit: SdhD (1271698).
- L-Threonine <=> Glycine. L-Threonine <=> Glycine + Acetaldehyde (R00751, EC 4.1.2.48). Catalysed by threonine aldolase: 1274363.
- L-Threonine <=> 2-Oxobutanoate. L-Threonine <=> 2-Oxobutanoate + Ammonia (R00996, EC 4.3.1.19). Catalysed by threonine dehydratase: 1274233.
- Fe-coproporphyrin III <=> Coproporphyrin III. Fe-coproporphyrin III + 2 H+ <=> Coproporphyrin III + Fe2+ (R11329, EC 4.99.1.9). Catalysed by protoporphyrin/coproporphyrin ferrochelatase: FeCH.
- Aminofructose 6-phosphate <=> Iminoerythrose 4-phosphate. Aminofructose 6-phosphate + D-Ribose 5-phosphate <=> Iminoerythrose 4-phosphate + Sedoheptulose 7-phosphate (R06590, EC 2.2.1.1). Catalysed by transketolase: 1270768.
- AMP <=> ADP. ATP + AMP <=> 2 ADP (R00127, EC 2.7.4.3). Catalysed by adenylate kinase: Ak2 (1269521), Ak1 (1271227); adenylate kinase: Ak6 (1271986).
- AMP <=> IMP. AMP + H2O <=> IMP + Ammonia (R00181, EC 3.5.4.6). Catalysed by AMP deaminase: 1271643.
- IMP <=> 1-(5'-Phosphoribosyl)-5-formamido-4-imidazolecarboxamide. IMP + H2O <=> 1-(5'-Phosphoribosyl)-5-formamido-4-imidazolecarboxamide (R01127, EC 3.5.4.10). Catalysed by phosphoribosylaminoimidazolecarboxamide formyltransferase / IMP cyclohydrolase: 1281753.
- IMP <=> Xanthosine 5'-phosphate. IMP + NAD+ + H2O <=> Xanthosine 5'-phosphate + NADH + H+ (R01130, EC 1.1.1.205). Catalysed by IMP dehydrogenase: ras (1270793).
- Xanthosine 5'-phosphate <=> Xanthosine. Xanthosine 5'-phosphate + H2O <=> Xanthosine + Orthophosphate (R02719, EC 3.1.3.5). Catalysed by 5'-nucleotidase: Nt5b (1271873), 3290417; 5'-nucleotidase: 1274294.
- Xanthosine <=> Xanthine. Xanthosine + Orthophosphate <=> Xanthine + alpha-D-Ribose 1-phosphate (R02297, EC 2.4.2.1). Catalysed by purine-nucleoside phosphorylase: 1276613, 1276614.
- AMP <=> ADP. Nucleoside triphosphate + AMP <=> NDP + ADP (R00333, EC 2.7.4.10). Catalysed by nucleoside-triphosphate--adenylate kinase: Ak3 (1279044).
- L-Asparagine <=> L-Aspartate. L-Asparagine + H2O <=> L-Aspartate + Ammonia (R00485, EC 3.5.1.1). Catalysed by L-asparaginase / beta-aspartyl-peptidase: 1270829.
- Sulfate <=> Adenylyl sulfate. ATP + Sulfate <=> Diphosphate + Adenylyl sulfate (R00529, EC 2.7.7.4). Catalysed by 3'-phosphoadenosine 5'-phosphosulfate synthase: Papss (1281917).
- L-Asparagine <=> L-Aspartate. ATP + L-Aspartate + L-Glutamine + H2O <=> AMP + Diphosphate + L-Asparagine + L-Glutamate (R00578, EC 6.3.5.4). Catalysed by asparagine synthase (glutamine-hydrolysing): AsnS (1271572).
- N-Acetylornithine <=> L-Ornithine. N-Acetylornithine + H2O <=> Acetate + L-Ornithine (R00669, EC 3.5.1.14). Catalysed by aminoacylase: 1272425.
- (S)-Lactate <=> Pyruvate. (S)-Lactate + NAD+ <=> Pyruvate + NADH + H+ (R00703, EC 1.1.1.27). Catalysed by L-lactate dehydrogenase: 1275079.
- Ethanol <=> Acetaldehyde. Ethanol + NADP+ <=> Acetaldehyde + NADPH + H+ (R00746, EC 1.1.1.2). Catalysed by alcohol dehydrogenase (NADP+): 1272783.
- Ethanol <=> Acetaldehyde. Ethanol + NAD+ <=> Acetaldehyde + NADH + H+ (R00754, EC 1.1.1.1). Catalysed by S-(hydroxymethyl)glutathione dehydrogenase / alcohol dehydrogenase: Fdh (1275240).
- 5-Phosphoribosylamine <=> 5-Phospho-alpha-D-ribose 1-diphosphate. 5-Phosphoribosylamine + Diphosphate + L-Glutamate <=> L-Glutamine + 5-Phospho-alpha-D-ribose 1-diphosphate + H2O (R01072, EC 2.4.2.14). Catalysed by amidophosphoribosyltransferase: 1272085.
- L-Leucine <=> 4-Methyl-2-oxopentanoate. L-Leucine + 2-Oxoglutarate <=> 4-Methyl-2-oxopentanoate + L-Glutamate (R01090, EC 2.6.1.42). Catalysed by branched-chain amino acid aminotransferase: Bcat.
- Butanoyl-CoA <=> Crotonoyl-CoA. Butanoyl-CoA + FAD <=> FADH2 + Crotonoyl-CoA (R01175, EC 1.3.3.6, 1.3.8.1, 1.3.8.7). Catalysed by acyl-CoA oxidase: 1270711, 1277932, Acox3, 1280851, 133393706; butyryl-CoA dehydrogenase: 1275454, Arc42 (1281174); acyl-CoA dehydrogenase: Mcad (1276346); short-chain 2-methylacyl-CoA dehydrogenase: 1279196.
- alpha-D-Glucose <=> beta-D-Glucose (R01602, EC 5.1.3.3). Catalysed by aldose 1-epimerase: 1274524.
- beta-D-Glucose <=> beta-D-Glucose 6-phosphate. ATP + beta-D-Glucose <=> ADP + beta-D-Glucose 6-phosphate (R01600, EC 2.7.1.1). Catalysed by hexokinase: Hex-A.
- beta-D-Glucose <=> beta-D-Glucose 6-phosphate. beta-D-Glucose + ADP <=> beta-D-Glucose 6-phosphate + AMP (R09086, EC 2.7.1.147). Catalysed by ADP-dependent glucokinase: 1277006.
- alpha-D-Glucose <=> alpha-D-Glucose 6-phosphate. ATP + alpha-D-Glucose <=> ADP + alpha-D-Glucose 6-phosphate (R01786, EC 2.7.1.1). Catalysed by hexokinase: Hex-A.
- 2-Hexaprenyl-3-methyl-5-hydroxy-6-methoxy-1,4-benzoquinone <=> Ubiquinone-6. 2-Hexaprenyl-3-methyl-5-hydroxy-6-methoxy-1,4-benzoquinone + S-Adenosyl-L-methionine <=> Ubiquinone-6 + S-Adenosyl-L-homocysteine (R02175, EC 2.1.1.64). Catalysed by polyprenyldihydroxybenzoate methyltransferase / 3-demethylubiquinol 3-O-methyltransferase: 1275264, Coq3.
- Bilirubin <=> Bilirubin beta-diglucuronide. 2 UDP-glucuronate + Bilirubin <=> 2 UDP + Bilirubin beta-diglucuronide (R02389, EC 2.4.1.17). Catalysed by glucuronosyltransferase: 1269640, 1269809, 1270287, 1271193, 1273185, 1273643, 1276422, 1276423, 1277959, 1278034, 1280096, 133393326, 133394002, 5667252.
- Bilirubin beta-diglucuronide <=> D-Urobilinogen. Bilirubin beta-diglucuronide + 2 H2O + 3 Reduced acceptor <=> D-Urobilinogen + 2 D-Glucuronate + 3 Acceptor (R04979, EC 3.2.1.31). Catalysed by beta-glucuronidase: 1280794.
- Bilirubin <=> Biliverdin. Bilirubin + NAD+ <=> Biliverdin + NADH + H+ (R02391, EC 1.3.1.24). Catalysed by biliverdin reductase / flavin reductase: 1281857.
- Bilirubin <=> Biliverdin. Bilirubin + NADP+ <=> Biliverdin + NADPH + H+ (R02393, EC 1.3.1.24). Catalysed by biliverdin reductase / flavin reductase: 1281857.
- Long-chain acyl-CoA <=> Long-chain alcohol. Long-chain acyl-CoA + 2 NADPH + 2 H+ <=> Long-chain alcohol + 2 NADP+ + CoA (R10104, EC 1.2.1.84). Catalysed by alcohol-forming fatty acyl-CoA reductase: 1269279, 1271108, 1274270, 1274274, 1276199, 1276657, 1278389, 1278436, 1278439, 1278876, 1278879, 1279078, 1280904, 1281836, 133393087, 133393154, 5666881, 5666882.
- (S)-3-Hydroxybutanoyl-CoA <=> Crotonoyl-CoA. (S)-3-Hydroxybutanoyl-CoA <=> Crotonoyl-CoA + H2O (R03026, EC 4.2.1.17). Catalysed by enoyl-CoA hydratase: Echs1 (1280816); enoyl-CoA hydratase / long-chain 3-hydroxyacyl-CoA dehydrogenase: Mtpalpha (1278181).
- (S)-2-Methylbutanoyl-CoA <=> 2-Methylbut-2-enoyl-CoA. (S)-2-Methylbutanoyl-CoA + Acceptor <=> 2-Methylbut-2-enoyl-CoA + Reduced acceptor (R03172, EC 1.3.8.1, 1.3.8.5, 1.3.8.7). Catalysed by butyryl-CoA dehydrogenase: 1275454, Arc42; acyl-CoA dehydrogenase: Mcad; short-chain 2-methylacyl-CoA dehydrogenase: 1279196.
- Links (S)-2-Methylbutanoyl-CoA and CoA. (S)-2-Methylbutanoyl-CoA + Enzyme N6-(dihydrolipoyl)lysine <=> CoA + [Dihydrolipoyllysine-residue (2-methylpropanoyl)transferase] S-(2-methylbutanoyl)dihydrolipoyllysine (R03174, EC 2.3.1.168). Catalysed by 2-oxoisovalerate dehydrogenase E2 component (dihydrolipoyl transacylase): Dbct (1271675).
- (2E,6E)-Farnesol <=> 2-trans,6-trans-Farnesal. (2E,6E)-Farnesol + NADP+ <=> 2-trans,6-trans-Farnesal + NADPH + H+ (R03264, EC 1.1.1.216). Catalysed by NADP+-dependent farnesol dehydrogenase: 1276182, 1276185, 1276330, 3289985, 4397777.
- 5-Phosphoribosylamine <=> 5'-Phosphoribosylglycinamide. ATP + 5-Phosphoribosylamine + Glycine <=> ADP + Orthophosphate + 5'-Phosphoribosylglycinamide (R04144, EC 6.3.4.13). Catalysed by phosphoribosylamine--glycine ligase / phosphoribosylglycinamide formyltransferase / phosphoribosylformylglycinamidine cyclo-ligase: Gart (1279199).
- 5'-Phosphoribosylglycinamide <=> 5'-Phosphoribosyl-N-formylglycinamide. 10-Formyltetrahydrofolate + 5'-Phosphoribosylglycinamide <=> Tetrahydrofolate + 5'-Phosphoribosyl-N-formylglycinamide (R04325, EC 2.1.2.2). Catalysed by phosphoribosylamine--glycine ligase / phosphoribosylglycinamide formyltransferase / phosphoribosylformylglycinamidine cyclo-ligase: Gart.
- 5'-Phosphoribosyl-N-formylglycinamide <=> 2-(Formamido)-N1-(5'-phosphoribosyl)acetamidine. ATP + 5'-Phosphoribosyl-N-formylglycinamide + L-Glutamine + H2O <=> ADP + Orthophosphate + 2-(Formamido)-N1-(5'-phosphoribosyl)acetamidine + L-Glutamate (R04463, EC 6.3.5.3). Catalysed by phosphoribosylformylglycinamidine synthase: Pfas (1281370).
- 2-(Formamido)-N1-(5'-phosphoribosyl)acetamidine <=> Aminoimidazole ribotide. ATP + 2-(Formamido)-N1-(5'-phosphoribosyl)acetamidine <=> ADP + Orthophosphate + Aminoimidazole ribotide (R04208, EC 6.3.3.1). Catalysed by phosphoribosylamine--glycine ligase / phosphoribosylglycinamide formyltransferase / phosphoribosylformylglycinamidine cyclo-ligase: Gart.
- 1-(5-Phospho-D-ribosyl)-5-amino-4-imidazolecarboxylate <=> Aminoimidazole ribotide. 1-(5-Phospho-D-ribosyl)-5-amino-4-imidazolecarboxylate <=> Aminoimidazole ribotide + CO2 (R04209, EC 4.1.1.21). Catalysed by phosphoribosylaminoimidazole carboxylase / phosphoribosylaminoimidazole-succinocarboxamide synthase: Paics (1272084).
- 1-(5-Phospho-D-ribosyl)-5-amino-4-imidazolecarboxylate <=> 1-(5'-Phosphoribosyl)-5-amino-4-(N-succinocarboxamide)-imidazole. ATP + 1-(5-Phospho-D-ribosyl)-5-amino-4-imidazolecarboxylate + L-Aspartate <=> ADP + Orthophosphate + 1-(5'-Phosphoribosyl)-5-amino-4-(N-succinocarboxamide)-imidazole (R04591, EC 6.3.2.6). Catalysed by phosphoribosylaminoimidazole carboxylase / phosphoribosylaminoimidazole-succinocarboxamide synthase: Paics.
- 1-(5'-Phosphoribosyl)-5-amino-4-(N-succinocarboxamide)-imidazole <=> 1-(5'-Phosphoribosyl)-5-amino-4-imidazolecarboxamide. 1-(5'-Phosphoribosyl)-5-amino-4-(N-succinocarboxamide)-imidazole <=> Fumarate + 1-(5'-Phosphoribosyl)-5-amino-4-imidazolecarboxamide (R04559, EC 4.3.2.2). Catalysed by adenylosuccinate lyase: Adsl (1273584).
- 1-(5'-Phosphoribosyl)-5-amino-4-imidazolecarboxamide <=> 1-(5'-Phosphoribosyl)-5-formamido-4-imidazolecarboxamide. 10-Formyltetrahydrofolate + 1-(5'-Phosphoribosyl)-5-amino-4-imidazolecarboxamide <=> Tetrahydrofolate + 1-(5'-Phosphoribosyl)-5-formamido-4-imidazolecarboxamide (R04560, EC 2.1.2.3). Catalysed by phosphoribosylaminoimidazolecarboxamide formyltransferase / IMP cyclohydrolase: 1281753.
- (2S,3S)-3-Hydroxy-2-methylbutanoyl-CoA <=> 2-Methylacetoacetyl-CoA. (2S,3S)-3-Hydroxy-2-methylbutanoyl-CoA + NAD+ <=> 2-Methylacetoacetyl-CoA + NADH + H+ (R04203, EC 1.1.1.178, 1.1.1.35). Catalysed by 3-hydroxyacyl-CoA dehydrogenase / 3-hydroxy-2-methylbutyryl-CoA dehydrogenase: scu (1272787).
- (2S,3S)-3-Hydroxy-2-methylbutanoyl-CoA <=> 2-Methylbut-2-enoyl-CoA. (2S,3S)-3-Hydroxy-2-methylbutanoyl-CoA <=> 2-Methylbut-2-enoyl-CoA + H2O (R04204, EC 4.2.1.17). Catalysed by enoyl-CoA hydratase: Echs1; enoyl-CoA hydratase / long-chain 3-hydroxyacyl-CoA dehydrogenase: Mtpalpha.
- 1,7-Dimethylxanthine <=> 1,7-Dimethyluric acid. 1,7-Dimethylxanthine + Oxygen + H2O <=> 1,7-Dimethyluric acid + Hydrogen peroxide (R07977, EC 1.17.3.2). Catalysed by xanthine dehydrogenase/oxidase: 1276323, 1276324, 1276887, 1278041, 133393323, 5667133, 5667145, 5667147, 5667369.
- alpha-D-Glucose <=> alpha-D-Glucose 6-phosphate. alpha-D-Glucose + ADP <=> alpha-D-Glucose 6-phosphate + AMP (R09085, EC 2.7.1.147). Catalysed by ADP-dependent glucokinase: 1277006.
- Very-long-chain (3R)-3-hydroxyacyl-CoA <=> Very-long-chain 3-oxoacyl-CoA. Very-long-chain (3R)-3-hydroxyacyl-CoA + NADP+ <=> Very-long-chain 3-oxoacyl-CoA + NADPH + H+ (R10826, EC 1.1.1.330). Catalysed by 17beta-estradiol 17-dehydrogenase / very-long-chain 3-oxoacyl-CoA reductase: spidey (1274678), 1275433, 1278075, 4578212.
- Very-long-chain (3R)-3-hydroxyacyl-CoA <=> Very-long-chain trans-2,3-dehydroacyl-CoA. Very-long-chain (3R)-3-hydroxyacyl-CoA <=> Very-long-chain trans-2,3-dehydroacyl-CoA + H2O (R10827, EC 4.2.1.134). Catalysed by very-long-chain (3R)-3-hydroxyacyl-CoA dehydratase: Hacd1 (1271554), 1271555.
- Very-long-chain trans-2,3-dehydroacyl-CoA <=> Very-long-chain acyl-CoA. Very-long-chain acyl-CoA + NADP+ <=> Very-long-chain trans-2,3-dehydroacyl-CoA + NADPH + H+ (R10828, EC 1.3.1.93). Catalysed by very-long-chain enoyl-CoA reductase: Sc2 (1272513).
- UDP-glucose <=> D-Glucose 1-phosphate. UTP + D-Glucose 1-phosphate <=> Diphosphate + UDP-glucose (R00289, EC 2.7.7.9). Catalysed by UTP--glucose-1-phosphate uridylyltransferase: UGP (1281916).
- UDP-glucose <=> Amylose. UDP-glucose + Amylose <=> UDP + Amylose (R00292, EC 2.4.1.11). Catalysed by glycogen synthase: GlyS (1273385).
- D-Fructose <=> D-Fructose 6-phosphate. ATP + D-Fructose <=> ADP + D-Fructose 6-phosphate (R00760, EC 2.7.1.1). Catalysed by hexokinase: Hex-A.
- Sucrose <=> D-Fructose. Sucrose + H2O <=> D-Fructose + D-Glucose (R00801, EC 3.2.1.20). Catalysed by alpha-glucosidase: 1278706, 1279928, 1280462, 1280730, 1281368, 3291863; lysosomal alpha-glucosidase: 3290485.
- UDP-glucose <=> alpha,alpha'-Trehalose 6-phosphate. UDP-glucose + alpha-D-Glucose 6-phosphate <=> UDP + alpha,alpha'-Trehalose 6-phosphate (R02737, EC 2.4.1.15). Catalysed by trehalose 6-phosphate synthase/phosphatase: Tps1 (1277752).
- alpha,alpha'-Trehalose 6-phosphate <=> alpha,alpha-Trehalose. alpha,alpha'-Trehalose 6-phosphate + H2O <=> alpha,alpha-Trehalose + Orthophosphate (R02778, EC 3.1.3.12). Catalysed by trehalose 6-phosphate phosphatase: 1277754; trehalose 6-phosphate synthase/phosphatase: Tps1.
- (S)-3-Methyl-2-oxopentanoic acid + Enzyme N6-(lipoyl)lysine <=> [Dihydrolipoyllysine-residue (2-methylpropanoyl)transferase] S-(2-methylbutanoyl)dihydrolipoyllysine + CO2 (R04225, EC 1.2.4.4). Catalysed by 2-oxoisovalerate dehydrogenase E1 component subunit alpha: BckdhA (1273808); 2-oxoisovalerate dehydrogenase E1 component subunit beta: BckdhB (1269704).
- Enzyme N6-(dihydrolipoyl)lysine + NAD+ <=> Enzyme N6-(lipoyl)lysine + NADH + H+ (R07618, EC 1.8.1.4). Catalysed by dihydrolipoyl dehydrogenase: 1281003.

Other genes on the map:
- 1281781: putative inositol monophosphatase 3 [K15759; EC 3.1.3.7]

Modules complete in this genome:
- C10-C20 isoprenoid biosynthesis, non-plant eukaryotes (M00367)
- C5 isoprenoid biosynthesis, mevalonate pathway (M00095)
- Heme biosynthesis, animals and fungi, glycine => heme (M00868)
